One subsystem of PS_utrecht_gapfilled_RCH2-fructose (NJPBioInfoProjects/bf768_final_project_psimiae_database), a genome-scale metabolic model of an organism or community that the file does not name: 3 reactions.
The model file names no subsystems; reactions are grouped by the subsystem or pathway that their identifiers have in BiGG, VMH, KEGG or MetaCyc, so a group may be only a fragment of its pathway.

1. Undecaprenyl-diphosphate phosphohydrolase, EC 3.6.1.27
   Bactoprenyl diphosphate + H2O => 2 H+ + Undecaprenylphosphate + Phosphate  (cytosol)

2. UDP-N-acetylmuramoyl-L-alanyl-gamma-D-glutamyl-meso-2,6-diaminopimeloyl-D-alanyl-D-alanine:undecaprenyl-phosphate phospho-N-acetylmuramoyl-pentapeptide-transferase, EC 2.7.8.13
   Undecaprenylphosphate + UDP-N-acetylmuramoyl-L-alanyl-D-glutamyl-6-carboxy-L-lysyl-D-alanyl- D-alanine => Undecaprenyl-diphospho-N-acetylmuramoyl-L-alanyl-D-glutamyl-meso-2-6-diaminopimeloyl-D-alanyl-D-alanine + UMP  (cytosol)

3. UDP-N-acetyl-D-glucosamine:undecaprenyl-diphospho-N-acetylmuramoyl-L-alanyl-gamma-D-glutamyl-meso-2,6-diaminopimeloyl-D-alanyl-D-alanine 4-beta-N-acetylglucosaminlytransferase, EC 2.4.1.227
   UDP-N-acetylglucosamine + Undecaprenyl-diphospho-N-acetylmuramoyl-L-alanyl-D-glutamyl-meso-2-6-diaminopimeloyl-D-alanyl-D-alanine => UDP + Undecaprenyl-diphospho-N-acetylmuramoyl--N-acetylglucosamine-L-ala-D-glu-meso-2-6-diaminopimeloyl-D-ala-D-ala  (cytosol)

Subsystem: Peptidoglycan biosynthesis